Pyrimidine metabolism in Thiobacillus denitrificans ATCC 25259
Subsystem of KBase model GCF_000012745.1, a genome-scale metabolic model of Thiobacillus denitrificans ATCC 25259. It holds 34 reactions and 34 genes.
The model file names no subsystems; reactions are grouped by the subsystem or pathway that their identifiers have in BiGG, VMH, KEGG or MetaCyc, so a group may be only a fragment of its pathway.

- ATP + CMP + H+ <=> ADP + CDP in the cytosol. ATP:CMP phosphotransferase (EC 2.7.4.14, 2.7.4.25), encoded by TBD_RS04805. KEGG R00512.
- CDP + trdrd => H2O + dCDP + trdox in the cytosol. 2'-Deoxycytidine diphosphate:oxidized-thioredoxin 2'-oxidoreductase (EC 1.17.4.1), encoded by TBD_RS09900 or TBD_RS09905. KEGG R02024.
- ATP + dCDP <=> ADP + dCTP in the cytosol. ATP:dCDP phosphotransferase (EC 2.7.4.6), encoded by TBD_RS02980. KEGG R02326.
- H2O + H+ + dCTP => NH3 + dUTP in the cytosol. dCTP aminohydrolase (EC 3.5.4.13), encoded by TBD_RS10575. KEGG R02325.
- ATP + dUDP <=> ADP + dUTP in the cytosol. ATP:dUDP phosphotransferase (EC 2.7.4.6), encoded by TBD_RS02980. KEGG R02331.
- H2O + dUTP => PPi + 2 H+ + dUMP in the cytosol. dUTP nucleotidohydrolase (EC 3.6.1.19, 3.6.1.23), encoded by TBD_RS12975. KEGG R02100.
- H2O + dUMP => Phosphate + Deoxyuridine in the cytosol. 2'-Deoxyuridine 5'-monophosphate phosphohydrolase (EC 3.1.3.5), encoded by (TBD_RS06485 and TBD_RS01780 and TBD_RS06455 and TBD_RS08105) or TBD_RS04230. KEGG R02102.
- 5-10-Methylenetetrahydrofolate + dUMP => dTMP + Dihydrofolate in the cytosol. 5,10-Methylenetetrahydrofolate:dUMP C-methyltransferase (EC 2.1.1.45), encoded by TBD_RS10240. KEGG R02101.
- H2O + dTMP => Phosphate + Thymidine in the cytosol. Thymidylate 5'-phosphohydrolase (EC 3.1.3.35, 3.1.3.5), encoded by TBD_RS06485 and TBD_RS01780 and TBD_RS06455 and TBD_RS08105. KEGG R01569.
- Phosphate + Thymidine <=> Thymine + deoxyribose-1-phosphate in the cytosol. thymidine:phosphate deoxy-alpha-D-ribosyltransferase (EC 2.4.2.2, 2.4.2.4), encoded by TBD_RS10690. KEGG R01570.
- ATP + H+ + dTMP <=> ADP + dTDP in the cytosol. ATP:dTMP phosphotransferase (EC 2.7.4.12, 2.7.4.13, 2.7.4.9), encoded by TBD_RS07715. KEGG R02094.
- ATP + dTDP <=> ADP + TTP in the cytosol. ATP:dTDP phosphotransferase (EC 2.7.4.6), encoded by TBD_RS02980. KEGG R02093.
- ATP + H+ + dCMP <=> ADP + dCDP in the cytosol. ATP:dCMP phosphotransferase (EC 2.7.4.14, 2.7.4.25), encoded by TBD_RS04805. KEGG R01665.
- NADPH + H+ + trdox <=> NADP + trdrd in the cytosol. NADPH:oxidized-thioredoxin oxidoreductase (EC 1.6.4.5, 1.8.1.9), encoded by TBD_RS05040. KEGG R02016.
- CTP + trdrd => H2O + dCTP + trdox in the cytosol. 2'-Deoxyuridine 5'-triphosphate:oxydized-thioredoxin 2'-oxidoreductase (EC 1.17.4.2), encoded by TBD_RS10900. KEGG R02022.
- UTP + trdrd => H2O + dUTP + trdox in the cytosol. 2'-Deoxyuridine 5'-triphosphate:oxydized-thioredoxin 2'-oxidoreductase (EC 1.17.4.2), encoded by TBD_RS10900. KEGG R02023.
- UDP + trdrd => H2O + dUDP + trdox in the cytosol. 2'-Deoxyuridine 5'-diphosphate:oxidized-thioredoxin 2'-oxidoreductase (EC 1.17.4.1), encoded by TBD_RS09900 or TBD_RS09905. KEGG R02018.
- ATP + CDP <=> ADP + CTP in the cytosol. ATP:CDP phosphotransferase (EC 2.7.4.6), encoded by TBD_RS02980. KEGG R00570.
- ATP + NH3 + UTP <=> ADP + Phosphate + CTP + 2 H+ in the cytosol. UTP:ammonia ligase(ADP-forming) (EC 6.3.4.2), encoded by TBD_RS03130. KEGG R00571.
- H2O + CTP + H+ => NH3 + UTP in the cytosol. CTP aminohydrolase (EC 3.5.4.13), encoded by TBD_RS10575. KEGG R00568.
- H2O + ATP + L-Glutamine + UTP => ADP + Phosphate + L-Glutamate + CTP + 2 H+ in the cytosol. UTP:L-glutamine amido-ligase (ADP-forming) (EC 6.3.4.2), encoded by TBD_RS03130. KEGG R00573.
- ATP + UDP <=> ADP + UTP in the cytosol. ATP:UDP phosphotransferase (EC 2.7.4.6), encoded by TBD_RS02980. KEGG R00156.
- H2O + dCMP => Phosphate + Deoxycytidine in the cytosol. 2'-Deoxycytidine 5'-monophosphate phosphohydrolase (EC 3.1.3.-, 3.1.3.5), encoded by TBD_RS06485 and TBD_RS01780 and TBD_RS06455 and TBD_RS08105. KEGG R01664.
- H2O + UDP-glucose <=> 2 H+ + Glucose-1-phosphate + UMP in the cytosol. UDP-glucose glucophosphohydrolase (EC 3.6.1.45, 3.6.1.8, 3.6.1.9), encoded by TBD_RS06455. KEGG R00287.
- H2O + UMP => Phosphate + Uridine in the cytosol. Uridine 5'-monophosphate phosphohydrolase (EC 3.1.3.5), encoded by TBD_RS06485 and TBD_RS06455 and TBD_RS01780 and TBD_RS08105. KEGG R00963.
- PRPP + Orotate => PPi + H+ + Orotidylic acid in the cytosol. Orotidine-5'-phosphate:diphosphate phospho-alpha-D-ribosyl-transferase (EC 2.4.2.10), encoded by TBD_RS01275. KEGG R01870.
- H+ + Orotidylic acid => CO2 + UMP in the cytosol. orotidine-5'-phosphate carboxy-lyase (UMP-forming) (EC 4.1.1.23), encoded by TBD_RS04830. KEGG R00965.
- H2O + S-Dihydroorotate <=> H+ + N-Carbamoyl-L-aspartate in the cytosol. (S)-Dihydroorotate amidohydrolase (EC 3.5.2.3), encoded by TBD_RS12960 and TBD_RS00545. KEGG R01993.
- H2O + CMP => Phosphate + Cytidine in the cytosol. Cytidine-5'-monophosphate phosphohydrolase (EC 3.1.3.5, 3.1.3.91), encoded by TBD_RS06485 and TBD_RS01780 and TBD_RS06455 and TBD_RS08105. KEGG R00511.
- ITP + Cytidine <=> CMP + H+ + IDP in the cytosol. ITP:cytidine 5'-phosphotransferase (EC 2.7.1.48), encoded by TBD_RS04805. KEGG R00962.
- Uracil + ribose-5-phosphate => H2O + Pseudouridine 5'-phosphate in the cytosol. uracil hydro-lyase (adding D-ribose 5-phosphate;pseudouridine-5'-phosphate-forming) (EC 3.2.-.-, 4.2.1.70), encoded by (TBD_RS02180 and TBD_RS03525 and TBD_RS09610) or (TBD_RS07815 and TBD_RS04110 and TBD_RS04320 and TBD_RS03955 and TBD_RS03330 and TBD_RS06315). KEGG R01055.
- Uracil + PRPP => PPi + H+ + UMP in the cytosol. UMP:diphosphate phospho-alpha-D-ribosyltransferase (EC 2.4.2.9), encoded by TBD_RS12950. KEGG R00966.
- H2O + 2 ATP + L-Glutamine + H2CO3 => 2 ADP + Phosphate + L-Glutamate + 2 H+ + Carbamoylphosphate in the cytosol. hydrogen-carbonate:L-glutamine amido-ligase (ADP-forming, carbamate-phosphorylating) (EC 6.3.5.5), encoded by TBD_RS05675 and TBD_RS05670. KEGG R00575.
- L-Aspartate + Carbamoylphosphate => Phosphate + H+ + N-Carbamoyl-L-aspartate in the cytosol. Carbamoyl-phosphate:L-aspartate carbamoyltransferase (EC 2.1.3.2), encoded by TBD_RS12955. KEGG R01397.